One subsystem of 1002367.3 (emmamglass/ProbioticsAndWomensHealth), a genome-scale metabolic model of Leyella stercorea DSM 18206: 3 reactions and 6 genes.
The model file names no subsystems; reactions are grouped by the subsystem or pathway that their identifiers have in BiGG, VMH, KEGG or MetaCyc, so a group may be only a fragment of its pathway.
Gene identifiers with a prefix, such as chd:Calhy_2145, appear to be sequence matches in KEGG and can belong to other species.

- Ethyne + H2O + ATP + H+ + Reducedferredoxin <-> Ethylene + ADP + Phosphate + Oxidizedferredoxin in the cytosol. Reduced Ferredoxin:Acetylene Oxidoreductase (Atp-Hydrolysing) (EC 1.18.6.1), encoded by chd:Calhy_2145 or hha:Hhal_0274 or kor:AWR26_13280 or mvn:Mevan_1152.
- cis-3-Chloro-2-propene-1-ol + NAD <-> cis-3-Chloroallyl aldehyde + NADH + H+ in the cytosol. cis-3-Chloro-2-propene-1-ol:NAD+ oxidoreductase (EC 1.1.1.1), encoded by bfr:BF1290.
- Formaldehyde + H2O + NAD <-> NADH + Formate + 2 H+ in the cytosol. Formaldehyde dehydrogenase (EC 1.2.1.46), encoded by malk:MalAC0309_0109.

Subsystem: Chloroalkane and chloroalkene degradation